One subsystem of SRR9220450.asm1 (Gibbons-Lab/2021_microbiome_course_data), a genome-scale metabolic model of an organism or community that the file does not name: 8 reactions and 7 genes.
The model file names no subsystems; reactions are grouped by the subsystem or pathway that their identifiers have in BiGG, VMH, KEGG or MetaCyc, so a group may be only a fragment of its pathway.

reaction | equation | compartment | EC | gene rule | PMID
DCTP deaminase | CTP + H2O + H+ → Ammonium + UTP | cytosol | 3.5.4.13 | k141_96_183 | -
RNTR4_2 | Reduced FMN + UTP → DUTP + FMN C17H19N4O9P + H2O | cytosol | - | k141_102_142 | -
Dihydropyrimidinase | 5,6-dihydrouracil + H2O → N-Carbamoyl-beta-alanine + H+ | cytosol | 3.5.2.2 | k141_118_282 | -
Pyrimidine-nucleoside phosphorylase (cytosine) | Cytosine + Alpha-D-Ribose 1-phosphate ⇌ Cytidine + Phosphate | cytosol | 2.4.2.2 | k141_98_220 | -
ITP:cytidine 5'-phosphotransferase | Cytidine + ITP → CMP + H+ + IDP | cytosol | 2.7.1.48 | k141_96_182 | -
Pyruvate kinase(5) | H+ + IDP + Phosphoenolpyruvate → ITP + Pyruvate | cytosol | 2.7.1.40 | k141_60_114 or k141_60_294 | -
Uridine kinase (ITP:Uridine) | ITP + Uridine → H+ + IDP + UMP | cytosol | 2.7.1.48 | k141_96_182 | -
RNTR3_2 | CTP + Reduced FMN → DCTP + FMN C17H19N4O9P + H2O | cytosol | - | k141_102_142 | -

Genes: k141_96_183, k141_118_282, k141_96_182, k141_60_114, k141_60_294, k141_98_220, k141_102_142

Subsystem: Pyrimidine metabolism